Transport, ABC system in an organism or community that the file does not name
Subsystem of SRR9205691.asm1 (Gibbons-Lab/2021_microbiome_course_data), a genome-scale metabolic model of an organism or community that the file does not name. It holds 4 reactions and 5 genes.
The model file names no subsystems; reactions are grouped by the subsystem or pathway that their identifiers have in BiGG, VMH, KEGG or MetaCyc, so a group may be only a fragment of its pathway.

reaction | equation | compartment | EC | gene rule | PMID
L Alaninylglutamate  LalaLglu  transport via ABC system  periplasm | L-alanine-L-glutamate [periplasm] + ATP [cytosol] + H2O [cytosol] -> L-alanine-L-glutamate [cytosol] + ADP [cytosol] + H+ [cytosol] + Phosphate [cytosol] | several | - | k141_25_28 | -
Carnosine transport via ABC system  periplasm | ATP [cytosol] + L-Carnosine [periplasm] + H2O [cytosol] -> ADP [cytosol] + L-Carnosine [cytosol] + H+ [cytosol] + Phosphate [cytosol] | several | - | k141_25_28 | -
Phenylacetaldehyde transport via ABC system  periplasm | ATP [cytosol] + H2O [cytosol] + Phenylacetaldehyde [periplasm] -> ADP [cytosol] + H+ [cytosol] + Phenylacetaldehyde [cytosol] + Phosphate [cytosol] | several | - | k141_28_154 | -
Urea transport via ABC system (periplasm) | ATP [cytosol] + H2O [cytosol] + Urea [periplasm] -> ADP [cytosol] + H+ [cytosol] + Phosphate [cytosol] + Urea [cytosol] | several | - | (k141_28_75 and k141_68_226) or (k141_45_88 and k141_68_226) | -